Transport, periplasmatic in Escherichia coli KTE51 (part 2 of 6)
Subsystem of AGORA2 Escherichia coli KTE51, a genome-scale metabolic model of Escherichia coli KTE51, version 2.01. It holds 1159 reactions.

reaction | equation | compartment | EC | gene rule | PMID
L-alanyl-L-glutamate diffusion extracellular to periplasm | L-alanyl-L-glutamate [extracellular space] ⇌ L-alanyl-L-glutamate [periplasm] | several | - | - | -
L-alanyl-L-glutamate transport via ABC system, periplasmatic | L-alanyl-L-glutamate [periplasm] + ATP [cytosol] + Water [cytosol] → ADP [cytosol] + L-alanyl-L-glutamate [cytosol] + proton [cytosol] + hydrogenphosphate [cytosol] | several | - | - | -
L-alanylglycine diffusion extracellular to periplasm | L-alanylglycine [extracellular space] ⇌ L-alanylglycine [periplasm] | several | - | - | -
L-alanylglycine transport via ABC system, periplasmatic | L-alanylglycine [periplasm] + ATP [cytosol] + Water [cytosol] → ADP [cytosol] + L-alanylglycine [cytosol] + proton [cytosol] + hydrogenphosphate [cytosol] | several | - | - | -
L-alanyl-L-histidine diffusion extracellular to periplasm | L-alanyl-L-histidine [extracellular space] ⇌ L-alanyl-L-histidine [periplasm] | several | - | - | -
L-alanyl-L-histidine transport via ABC system, periplasmatic | L-alanyl-L-histidine [periplasm] + ATP [cytosol] + Water [cytosol] → ADP [cytosol] + L-alanyl-L-histidine [cytosol] + proton [cytosol] + hydrogenphosphate [cytosol] | several | - | - | -
L-alanyl-L-leucine diffusion extracellular to periplasm | L-alanyl-L-leucine [extracellular space] ⇌ L-alanyl-L-leucine [periplasm] | several | - | - | -
L-alanyl-L-leucine transport via ABC system, periplasmatic | L-alanyl-L-leucine [periplasm] + ATP [cytosol] + Water [cytosol] → ADP [cytosol] + L-alanyl-L-leucine [cytosol] + proton [cytosol] + hydrogenphosphate [cytosol] | several | - | - | -
L-alanyl-L-threonine diffusion extracellular to periplasm | L-alanyl-L-threonine [extracellular space] ⇌ L-alanyl-L-threonine [periplasm] | several | - | - | -
L-alanyl-L-threonine transport via ABC system, periplasmatic | L-alanyl-L-threonine [periplasm] + ATP [cytosol] + Water [cytosol] → ADP [cytosol] + L-alanyl-L-threonine [cytosol] + proton [cytosol] + hydrogenphosphate [cytosol] | several | - | - | -
D-alanine diffusion extracellular to periplasm | D-alanine [extracellular space] ⇌ D-alanine [periplasm] | several | - | - | -
D-Alanine Transport via Proton Symport, periplasmatic | D-alanine [periplasm] + proton [periplasm] ⇌ D-alanine [cytosol] + proton [cytosol] | several | - | - | -
L-alanine diffusion extracellular to periplasm | L-alanine [extracellular space] ⇌ L-alanine [periplasm] | several | - | - | -
Transport of Alanine via Pat4, periplasmatic | L-alanine [periplasm] ⇌ L-alanine [cytosol] | several | - | - | -
L-alanine transport in via proton symport, periplasmatic | L-alanine [periplasm] + proton [periplasm] → L-alanine [cytosol] + proton [cytosol] | several | - | - | -
Allantoin diffusion extracellular to periplasm | Allantoin [extracellular space] ⇌ Allantoin [periplasm] | several | - | - | -
Allatoin transport in via proton symport, periplasmatic | Allantoin [periplasm] + proton [periplasm] ⇌ Allantoin [cytosol] + proton [cytosol] | several | - | - | -
4-Hydroxyalprazolam Glucuronide diffusion extracellular to periplasm | 4-Hydroxyalprazolam Glucuronide [extracellular space] ⇌ 4-Hydroxyalprazolam Glucuronide [periplasm] | several | - | - | -
Glucuronate transport in via proton symport 4-Hydroxyalprazolam Glucuronide, periplasmatic | 4-Hydroxyalprazolam Glucuronide [periplasm] + proton [periplasm] → 4-Hydroxyalprazolam Glucuronide [cytosol] + proton [cytosol] | several | - | - | -
beta-glucuronidase reaction product export 4-Hydroxyalprazolam, periplasmatic | 4-Hydroxyalprazolam [cytosol] → 4-Hydroxyalprazolam [periplasm] | several | - | - | -
4-Hydroxyalprazolam diffusion extracellular to periplasm | 4-Hydroxyalprazolam [extracellular space] ⇌ 4-Hydroxyalprazolam [periplasm] | several | - | - | -
Alpha-Hydroxyalprazolam Glucuronide diffusion extracellular to periplasm | Alpha-Hydroxyalprazolam Glucuronide [extracellular space] ⇌ Alpha-Hydroxyalprazolam Glucuronide [periplasm] | several | - | - | -
Glucuronate transport in via proton symport Alpha-Hydroxyalprazolam Glucuronide, periplasmatic | Alpha-Hydroxyalprazolam Glucuronide [periplasm] + proton [periplasm] → Alpha-Hydroxyalprazolam Glucuronide [cytosol] + proton [cytosol] | several | - | - | -
beta-glucuronidase reaction product export Alpha-Hydroxyalprazolam, periplasmatic | Alpha-Hydroxyalprazolam [cytosol] → Alpha-Hydroxyalprazolam [periplasm] | several | - | - | -
Alpha-Hydroxyalprazolam diffusion extracellular to periplasm | Alpha-Hydroxyalprazolam [extracellular space] ⇌ Alpha-Hydroxyalprazolam [periplasm] | several | - | - | -
Desmethylalfentanil Glucuronide (AM14 Glucuronide) diffusion extracellular to periplasm | Desmethylalfentanil Glucuronide (AM14 Glucuronide) [extracellular space] ⇌ Desmethylalfentanil Glucuronide (AM14 Glucuronide) [periplasm] | several | - | - | -
Glucuronate transport in via proton symport Desmethylalfentanil Glucuronide (AM14 Glucuronide), periplasmatic | Desmethylalfentanil Glucuronide (AM14 Glucuronide) [periplasm] + proton [periplasm] → Desmethylalfentanil Glucuronide (AM14 Glucuronide) [cytosol] + proton [cytosol] | several | - | - | -
beta-glucuronidase reaction product export Desmethylalfentanil (AM14), periplasmatic | Desmethylalfentanil (AM14) [cytosol] → Desmethylalfentanil (AM14) [periplasm] | several | - | - | -
Desmethylalfentanil (AM14) diffusion extracellular to periplasm | Desmethylalfentanil (AM14) [extracellular space] ⇌ Desmethylalfentanil (AM14) [periplasm] | several | - | - | -
beta-glucuronidase reaction product export AM1c (cyclosporine), periplasmatic | AM1c (cyclosporine) [cytosol] → AM1c (cyclosporine) [periplasm] | several | - | - | -
AM1c (cyclosporine) diffusion extracellular to periplasm | AM1c (cyclosporine) [extracellular space] ⇌ AM1c (cyclosporine) [periplasm] | several | - | - | -
AM1c-glucuronide (cyclosporine) diffusion extracellular to periplasm | AM1c-glucuronide (cyclosporine) [extracellular space] ⇌ AM1c-glucuronide (cyclosporine) [periplasm] | several | - | - | -
Glucuronate transport in via proton symport AM1c-glucuronide (cyclosporine), periplasmatic | AM1c-glucuronide (cyclosporine) [periplasm] + proton [periplasm] → AM1c-glucuronide (cyclosporine) [cytosol] + proton [cytosol] | several | - | - | -
N-(4-Hydroxyphenyl)Propanamide Glucuronide (AM5 Glucuronide) diffusion extracellular to periplasm | N-(4-Hydroxyphenyl)Propanamide Glucuronide (AM5 Glucuronide) [extracellular space] ⇌ N-(4-Hydroxyphenyl)Propanamide Glucuronide (AM5 Glucuronide) [periplasm] | several | - | - | -
Glucuronate transport in via proton symport N-(4-Hydroxyphenyl)Propanamide Glucuronide (AM5 Glucuronide), periplasmatic | N-(4-Hydroxyphenyl)Propanamide Glucuronide (AM5 Glucuronide) [periplasm] + proton [periplasm] → N-(4-Hydroxyphenyl)Propanamide Glucuronide (AM5 Glucuronide) [cytosol] + proton [cytosol] | several | - | - | -
beta-glucuronidase reaction product export N-(4-Hydroxyphenyl)Propanamide (AM5), periplasmatic | N-(4-Hydroxyphenyl)Propanamide (AM5) [cytosol] → N-(4-Hydroxyphenyl)Propanamide (AM5) [periplasm] | several | - | - | -
N-(4-Hydroxyphenyl)Propanamide (AM5) diffusion extracellular to periplasm | N-(4-Hydroxyphenyl)Propanamide (AM5) [extracellular space] ⇌ N-(4-Hydroxyphenyl)Propanamide (AM5) [periplasm] | several | - | - | -
Desmethylnoralfentanil Glucuronide (AM6 Glucuronide) diffusion extracellular to periplasm | Desmethylnoralfentanil Glucuronide (AM6 Glucuronide) [extracellular space] ⇌ Desmethylnoralfentanil Glucuronide (AM6 Glucuronide) [periplasm] | several | - | - | -
Glucuronate transport in via proton symport Desmethylnoralfentanil Glucuronide (AM6 Glucuronide), periplasmatic | Desmethylnoralfentanil Glucuronide (AM6 Glucuronide) [periplasm] + proton [periplasm] → Desmethylnoralfentanil Glucuronide (AM6 Glucuronide) [cytosol] + proton [cytosol] | several | - | - | -
beta-glucuronidase reaction product export Desmethylnoralfentanil (AM6), periplasmatic | Desmethylnoralfentanil (AM6) [cytosol] → Desmethylnoralfentanil (AM6) [periplasm] | several | - | - | -
Desmethylnoralfentanil (AM6) diffusion extracellular to periplasm | Desmethylnoralfentanil (AM6) [extracellular space] ⇌ Desmethylnoralfentanil (AM6) [periplasm] | several | - | - | -
Carboxylamiodarone Glucuronide (M19) diffusion extracellular to periplasm | Carboxylamiodarone Glucuronide (M19) [extracellular space] ⇌ Carboxylamiodarone Glucuronide (M19) [periplasm] | several | - | - | -
Glucuronate transport in via proton symport Carboxylamiodarone Glucuronide (M19), periplasmatic | Carboxylamiodarone Glucuronide (M19) [periplasm] + proton [periplasm] → Carboxylamiodarone Glucuronide (M19) [cytosol] + proton [cytosol] | several | - | - | -
beta-glucuronidase reaction product export Carboxylamiodarone (M12), periplasmatic | Carboxylamiodarone (M12) [cytosol] → Carboxylamiodarone (M12) [periplasm] | several | - | - | -
Carboxylamiodarone (M12) diffusion extracellular to periplasm | Carboxylamiodarone (M12) [extracellular space] ⇌ Carboxylamiodarone (M12) [periplasm] | several | - | - | -
Amiodarone Glucuronide (M16) diffusion extracellular to periplasm | Amiodarone Glucuronide (M16) [extracellular space] ⇌ Amiodarone Glucuronide (M16) [periplasm] | several | - | - | -
Glucuronate transport in via proton symport Amiodarone Glucuronide (M16), periplasmatic | Amiodarone Glucuronide (M16) [periplasm] + proton [periplasm] → Amiodarone Glucuronide (M16) [cytosol] + proton [cytosol] | several | - | - | -
beta-glucuronidase reaction product export Amiodarone, periplasmatic | Amiodarone [cytosol] → Amiodarone [periplasm] | several | - | - | -
Amiodarone diffusion extracellular to periplasm | Amiodarone [extracellular space] ⇌ Amiodarone [periplasm] | several | - | - | -
Amantadine M6 Glucuronide diffusion extracellular to periplasm | Amantadine M6 Glucuronide [extracellular space] ⇌ Amantadine M6 Glucuronide [periplasm] | several | - | - | -
Glucuronate transport in via proton symport Amantadine M6 Glucuronide, periplasmatic | Amantadine M6 Glucuronide [periplasm] + proton [periplasm] → Amantadine M6 Glucuronide [cytosol] + proton [cytosol] | several | - | - | -
beta-glucuronidase reaction product export Oxidation Product Of M3 M6, periplasmatic | Oxidation Product Of M3 M6 [cytosol] → Oxidation Product Of M3 M6 [periplasm] | several | - | - | -
Oxidation Product Of M3 M6 diffusion extracellular to periplasm | Oxidation Product Of M3 M6 [extracellular space] ⇌ Oxidation Product Of M3 M6 [periplasm] | several | - | - | -
4-Aminobenzoylglycine Glucuronide diffusion extracellular to periplasm | 4-Aminobenzoylglycine Glucuronide [extracellular space] ⇌ 4-Aminobenzoylglycine Glucuronide [periplasm] | several | - | - | -
Glucuronate transport in via proton symport 4-Aminobenzoylglycine Glucuronide, periplasmatic | 4-Aminobenzoylglycine Glucuronide [periplasm] + proton [periplasm] → 4-Aminobenzoylglycine Glucuronide [cytosol] + proton [cytosol] | several | - | - | -
beta-glucuronidase reaction product export 4-Aminobenzoylglycine, periplasmatic | 4-Aminobenzoylglycine [cytosol] → 4-Aminobenzoylglycine [periplasm] | several | - | - | -
4-Aminobenzoylglycine diffusion extracellular to periplasm | 4-Aminobenzoylglycine [extracellular space] ⇌ 4-Aminobenzoylglycine [periplasm] | several | - | - | -
7-Amino Nitrozepam diffusion extracellular to periplasm | 7-Amino Nitrozepam [extracellular space] ⇌ 7-Amino Nitrozepam [periplasm] | several | - | - | -
L-arabinose diffusion extracellular to periplasm | L-arabinose [extracellular space] ⇌ L-arabinose [periplasm] | several | - | - | -
L-arabinose transport via ABC system, periplasmatic | L-arabinose [periplasm] + ATP [cytosol] + Water [cytosol] → ADP [cytosol] + L-arabinose [cytosol] + proton [cytosol] + hydrogenphosphate [cytosol] | several | 3.6.3.17 | - | -
L-arabinose transport via proton symport, periplasmatic | L-arabinose [periplasm] + proton [periplasm] ⇌ L-arabinose [cytosol] + proton [cytosol] | several | - | - | -
Arbutin diffusion extracellular to periplasm | Arbutin [extracellular space] ⇌ Arbutin [periplasm] | several | - | - | -
arbutin transport via PEP:Pyr PTS, periplasmatic | Arbutin [periplasm] + Phosphoenolpyruvate [cytosol] → Arbutin 6-phosphate [cytosol] + Pyruvate [cytosol] | several | - | - | -
L-arginine diffusion extracellular to periplasm | L-arginine [extracellular space] ⇌ L-arginine [periplasm] | several | - | - | -
Y+Lat2 Utilized Transport, periplasmatic | L-arginine [periplasm] + Ornithine [cytosol] ⇌ L-arginine [cytosol] + Ornithine [periplasm] | several | - | - | -
ornithine transport via ABC system, periplasmatic | ATP [cytosol] + Water [cytosol] + Ornithine [periplasm] → ADP [cytosol] + proton [cytosol] + Ornithine [cytosol] + hydrogenphosphate [cytosol] | several | 3.6.3.21 | - | -
putrescine/ornithine antiporter, periplasmatic | Ornithine [cytosol] + Putrescine [periplasm] ⇌ Ornithine [periplasm] + Putrescine [cytosol] | several | - | - | -
Ornithine diffusion extracellular to periplasm | Ornithine [extracellular space] ⇌ Ornithine [periplasm] | several | - | - | -
putrescine excretion (cytosol to extracellular), periplasmatic | Putrescine [cytosol] → Putrescine [periplasm] | several | - | - | -
Putrescine-ABC transport, periplasmatic | ATP [cytosol] + Water [cytosol] + Putrescine [periplasm] → ADP [cytosol] + proton [cytosol] + hydrogenphosphate [cytosol] + Putrescine [cytosol] | several | 3.6.3.31 | - | -
putrescine transport in via proton symport, periplasmatic | proton [periplasm] + Putrescine [periplasm] → proton [cytosol] + Putrescine [cytosol] | several | - | - | -
Putrescine diffusion extracellular to periplasm | Putrescine [extracellular space] ⇌ Putrescine [periplasm] | several | - | - | -
L-asparagine diffusion extracellular to periplasm | L-asparagine [extracellular space] ⇌ L-asparagine [periplasm] | several | - | - | -
L-asparagine reversible transport via proton symport, periplasmatic | L-asparagine [periplasm] + proton [periplasm] ⇌ L-asparagine [cytosol] + proton [cytosol] | several | - | - | -
arsenite diffusion extracellular to periplasm | arsenite [extracellular space] ⇌ arsenite [periplasm] | several | - | - | -
arsenite transport via diffusion, periplasmatic | arsenite [periplasm] ⇌ arsenite [cytosol] | several | - | - | -
arsenate diffusion extracellular to periplasm | arsenate [extracellular space] ⇌ arsenate [periplasm] | several | - | - | -
Arsenate transport via permease, periplasmatic | arsenate [periplasm] ⇌ arsenate [cytosol] | several | - | - | -
L-aspartate diffusion extracellular to periplasm | L-aspartate [extracellular space] ⇌ L-aspartate [periplasm] | several | - | - | -
L-aspartate transport via ABC system, periplasmatic | L-aspartate [periplasm] + ATP [cytosol] + Water [cytosol] → ADP [cytosol] + L-aspartate [cytosol] + proton [cytosol] + hydrogenphosphate [cytosol] | several | 3.6.3.21 | - | -
Aspartate transport via proton symport (2 H) irreversible, periplasmatic | L-aspartate [periplasm] + 2 proton [periplasm] → L-aspartate [cytosol] + 2 proton [cytosol] | several | - | - | -
L-asparate transport via proton symport (3 H), periplasmatic | L-aspartate [periplasm] + 3 proton [periplasm] → L-aspartate [cytosol] + 3 proton [cytosol] | several | - | - | -
beta-glucuronidase reaction product export atorvastatin-acid, periplasmatic | atorvastatin-acid [cytosol] → atorvastatin-acid [periplasm] | several | - | - | -
atorvastatin-acid diffusion extracellular to periplasm | atorvastatin-acid [extracellular space] ⇌ atorvastatin-acid [periplasm] | several | - | - | -
atorvastatin-acyl-glucuronide / G2 diffusion extracellular to periplasm | atorvastatin-acyl-glucuronide / G2 [extracellular space] ⇌ atorvastatin-acyl-glucuronide / G2 [periplasm] | several | - | - | -
Glucuronate transport in via proton symport atorvastatin-acyl-glucuronide / G2, periplasmatic | atorvastatin-acyl-glucuronide / G2 [periplasm] + proton [periplasm] → atorvastatin-acyl-glucuronide / G2 [cytosol] + proton [cytosol] | several | - | - | -
atorvastatin-ether-glucuronide -G1 diffusion extracellular to periplasm | atorvastatin-ether-glucuronide -G1 [extracellular space] ⇌ atorvastatin-ether-glucuronide -G1 [periplasm] | several | - | - | -
Glucuronate transport in via proton symport atorvastatin-ether-glucuronide -G1, periplasmatic | atorvastatin-ether-glucuronide -G1 [periplasm] + proton [periplasm] → atorvastatin-ether-glucuronide -G1 [cytosol] + proton [cytosol] | several | - | - | -
atorvastatin-lactone-ether-glucuronide / G3 diffusion extracellular to periplasm | atorvastatin-lactone-ether-glucuronide / G3 [extracellular space] ⇌ atorvastatin-lactone-ether-glucuronide / G3 [periplasm] | several | - | - | -
Glucuronate transport in via proton symport atorvastatin-lactone-ether-glucuronide / G3, periplasmatic | atorvastatin-lactone-ether-glucuronide / G3 [periplasm] + proton [periplasm] → atorvastatin-lactone-ether-glucuronide / G3 [cytosol] + proton [cytosol] | several | - | - | -
beta-glucuronidase reaction product export atorvastatin-lactone, periplasmatic | atorvastatin-lactone [cytosol] → atorvastatin-lactone [periplasm] | several | - | - | -
atorvastatin-lactone diffusion extracellular to periplasm | atorvastatin-lactone [extracellular space] ⇌ atorvastatin-lactone [periplasm] | several | - | - | -
Bis-(P-Hydroxy-Phenyl)-Pyridyl-2-Methane Glucuronide diffusion extracellular to periplasm | Bis-(P-Hydroxy-Phenyl)-Pyridyl-2-Methane Glucuronide [extracellular space] ⇌ Bis-(P-Hydroxy-Phenyl)-Pyridyl-2-Methane Glucuronide [periplasm] | several | - | - | -
Glucuronate transport in via proton symport Bis-(P-Hydroxy-Phenyl)-Pyridyl-2-Methane Glucuronide, periplasmatic | Bis-(P-Hydroxy-Phenyl)-Pyridyl-2-Methane Glucuronide [periplasm] + proton [periplasm] → Bis-(P-Hydroxy-Phenyl)-Pyridyl-2-Methane Glucuronide [cytosol] + proton [cytosol] | several | - | - | -
beta-glucuronidase reaction product export (Bis-(P-Hydroxyphenyl)-Pyridyl-2-Methane, periplasmatic | (Bis-(P-Hydroxyphenyl)-Pyridyl-2-Methane [cytosol] → (Bis-(P-Hydroxyphenyl)-Pyridyl-2-Methane [periplasm] | several | - | - | -
(Bis-(P-Hydroxyphenyl)-Pyridyl-2-Methane diffusion extracellular to periplasm | (Bis-(P-Hydroxyphenyl)-Pyridyl-2-Methane [extracellular space] ⇌ (Bis-(P-Hydroxyphenyl)-Pyridyl-2-Methane [periplasm] | several | - | - | -
beta-glucuronidase reaction product export BILR 355, periplasmatic | BILR 355 [cytosol] → BILR 355 [periplasm] | several | - | - | -
BILR 355 diffusion extracellular to periplasm | BILR 355 [extracellular space] ⇌ BILR 355 [periplasm] | several | - | - | -
BILR M10 diffusion extracellular to periplasm | BILR M10 [extracellular space] ⇌ BILR M10 [periplasm] | several | - | - | -
Glucuronate transport in via proton symport BILR M10, periplasmatic | BILR M10 [periplasm] + proton [periplasm] → BILR M10 [cytosol] + proton [cytosol] | several | - | - | -
BILR M12 diffusion extracellular to periplasm | BILR M12 [extracellular space] ⇌ BILR M12 [periplasm] | several | - | - | -
Glucuronate transport in via proton symport BILR M12, periplasmatic | BILR M12 [periplasm] + proton [periplasm] → BILR M12 [cytosol] + proton [cytosol] | several | - | - | -
beta-glucuronidase reaction product export BILR M14, periplasmatic | BILR M14 [cytosol] → BILR M14 [periplasm] | several | - | - | -
BILR M14 diffusion extracellular to periplasm | BILR M14 [extracellular space] ⇌ BILR M14 [periplasm] | several | - | - | -
BILR M15 diffusion extracellular to periplasm | BILR M15 [extracellular space] ⇌ BILR M15 [periplasm] | several | - | - | -
Glucuronate transport in via proton symport BILR M15, periplasmatic | BILR M15 [periplasm] + proton [periplasm] → BILR M15 [cytosol] + proton [cytosol] | several | - | - | -
BILR M16 diffusion extracellular to periplasm | BILR M16 [extracellular space] ⇌ BILR M16 [periplasm] | several | - | - | -
Glucuronate transport in via proton symport BILR M16, periplasmatic | BILR M16 [periplasm] + proton [periplasm] → BILR M16 [cytosol] + proton [cytosol] | several | - | - | -
beta-glucuronidase reaction product export BILR M7, periplasmatic | BILR M7 [cytosol] → BILR M7 [periplasm] | several | - | - | -
BILR M7 diffusion extracellular to periplasm | BILR M7 [extracellular space] ⇌ BILR M7 [periplasm] | several | - | - | -
Bosentan Glucuronide diffusion extracellular to periplasm | Bosentan Glucuronide [extracellular space] ⇌ Bosentan Glucuronide [periplasm] | several | - | - | -
Glucuronate transport in via proton symport Bosentan Glucuronide, periplasmatic | Bosentan Glucuronide [periplasm] + proton [periplasm] → Bosentan Glucuronide [cytosol] + proton [cytosol] | several | - | - | -
beta-glucuronidase reaction product export Bosentan, periplasmatic | Bosentan [cytosol] → Bosentan [periplasm] | several | - | - | -
Bosentan diffusion extracellular to periplasm | Bosentan [extracellular space] ⇌ Bosentan [periplasm] | several | - | - | -
Biotin diffusion extracellular to periplasm | Biotin [extracellular space] ⇌ Biotin [periplasm] | several | - | - | -
Biotin uptake via permease (reversible), periplasmatic | Biotin [periplasm] ⇌ Biotin [cytosol] | several | - | - | -
butanesulfonate diffusion extracellular to periplasm | butanesulfonate [extracellular space] ⇌ butanesulfonate [periplasm] | several | - | - | -
butanesulfonate transport via ABC system, periplasmatic | ATP [cytosol] + butanesulfonate [periplasm] + Water [cytosol] → ADP [cytosol] + butanesulfonate [cytosol] + proton [cytosol] + hydrogenphosphate [cytosol] | several | - | - | -
butyrate diffusion extracellular to periplasm | Butyrate [extracellular space] ⇌ Butyrate [periplasm] | several | - | - | -
Butyrate Transport via Proton Symport, Reversible, periplasmatic | Butyrate [periplasm] + proton [periplasm] ⇌ Butyrate [cytosol] + proton [cytosol] | several | - | - | -
Benzamide transport via proton symport, periplasm | Benzamide [periplasm] + proton [periplasm] ⇌ Benzamide [cytosol] + proton [cytosol] | several | - | - | -
Benzoic Acid Glucuronide diffusion extracellular to periplasm | Benzoic Acid Glucuronide [extracellular space] ⇌ Benzoic Acid Glucuronide [periplasm] | several | - | - | -
Glucuronate transport in via proton symport Benzoic Acid Glucuronide, periplasmatic | Benzoic Acid Glucuronide [periplasm] + proton [periplasm] → Benzoic Acid Glucuronide [cytosol] + proton [cytosol] | several | - | - | -
beta-glucuronidase reaction product export Benzoate, periplasmatic | benzoate [cytosol] → benzoate [periplasm] | several | - | - | -
benzoate diffusion extracellular to periplasm | benzoate [extracellular space] ⇌ benzoate [periplasm] | several | - | - | -
chenodeoxycholate diffusion extracellular to periplasm | chenodeoxycholate [extracellular space] ⇌ chenodeoxycholate [periplasm] | several | - | - | -
Bile acid transport, chenodeoxycholate, periplasmatic | chenodeoxycholate [periplasm] + proton [periplasm] ⇌ chenodeoxycholate [cytosol] + proton [cytosol] | several | - | - | -
calcium(2+) diffusion extracellular to periplasm | calcium(2+) [extracellular space] ⇌ calcium(2+) [periplasm] | several | 3.6.3.8 | - | -
Calcium transport via proton antiport, irreversible, periplasmatic | calcium(2+) [periplasm] + proton [cytosol] → calcium(2+) [cytosol] + proton [periplasm] | several | - | - | -
S-carboxy ibuprofen glucuronide diffusion extracellular to periplasm | S-carboxy ibuprofen glucuronide [extracellular space] ⇌ S-carboxy ibuprofen glucuronide [periplasm] | several | - | - | -
Glucuronate transport in via proton symport (in),S-carboxy ibuprofen glucuronide, periplasmatic | S-carboxy ibuprofen glucuronide [periplasm] + proton [periplasm] → S-carboxy ibuprofen glucuronide [cytosol] + proton [cytosol] | several | - | - | -
beta-glucuronidase reaction product export,S-carboxy ibuprofen, periplasmatic | S-carboxy ibuprofen [cytosol] → S-carboxy ibuprofen [periplasm] | several | - | - | -
S-carboxy ibuprofen diffusion extracellular to periplasm | S-carboxy ibuprofen [extracellular space] ⇌ S-carboxy ibuprofen [periplasm] | several | - | - | -
Cob(I)alamin diffusion extracellular to periplasm | Cob(I)alamin [extracellular space] ⇌ Cob(I)alamin [periplasm] | several | - | - | -
Cob(1)alamin transport via ABC system, periplasmatic | ATP [cytosol] + Cob(I)alamin [periplasm] + Water [cytosol] → ADP [cytosol] + Cob(I)alamin [cytosol] + proton [cytosol] + hydrogenphosphate [cytosol] | several | 3.6.3.33 | - | -
Cobalamin secretion, periplasmatic | Cob(I)alamin [cytosol] → Cob(I)alamin [periplasm] | several | - | - | -
Cob(II)alamin diffusion extracellular to periplasm | Cob(II)alamin [extracellular space] ⇌ Cob(II)alamin [periplasm] | several | - | - | -
Cob(II)alamin transport via ABC system, periplasmatic | ATP [cytosol] + Cob(II)alamin [periplasm] + Water [cytosol] → ADP [cytosol] + Cob(II)alamin [cytosol] + proton [cytosol] + hydrogenphosphate [cytosol] | several | - | - | -
Carbamazepine Glucuronide diffusion extracellular to periplasm | Carbamazepine Glucuronide [extracellular space] ⇌ Carbamazepine Glucuronide [periplasm] | several | - | - | -
Glucuronate transport in via proton symport Carbamazepine Glucuronide, periplasmatic | Carbamazepine Glucuronide [periplasm] + proton [periplasm] → Carbamazepine Glucuronide [cytosol] + proton [cytosol] | several | - | - | -
beta-glucuronidase reaction product export Carbamazepine, periplasmatic | Carbamazepine [cytosol] → Carbamazepine [periplasm] | several | - | - | -
Carbamazepine diffusion extracellular to periplasm | Carbamazepine [extracellular space] ⇌ Carbamazepine [periplasm] | several | - | - | -
cadmium transport out via ABC system, periplasmatic | ATP [cytosol] + Cadmium [cytosol] + Water [cytosol] → ADP [cytosol] + Cadmium [periplasm] + proton [cytosol] + hydrogenphosphate [cytosol] | several | - | - | -
Cadmium diffusion extracellular to periplasm | Cadmium [extracellular space] ⇌ Cadmium [periplasm] | several | - | - | -
CD6168 Glucuronide diffusion extracellular to periplasm | CD6168 Glucuronide [extracellular space] ⇌ CD6168 Glucuronide [periplasm] | several | - | - | -
Glucuronate transport in via proton symport CD6168 Glucuronide, periplasmatic | CD6168 Glucuronide [periplasm] + proton [periplasm] → CD6168 Glucuronide [cytosol] + proton [cytosol] | several | - | - | -
beta-glucuronidase reaction product export CD6168, periplasmatic | CD6168 [cytosol] → CD6168 [periplasm] | several | - | - | -
CD6168 diffusion extracellular to periplasm | CD6168 [extracellular space] ⇌ CD6168 [periplasm] | several | - | - | -
L-cysteinylglycine diffusion extracellular to periplasm | L-cysteinylglycine [extracellular space] ⇌ L-cysteinylglycine [periplasm] | several | - | - | -
L-cysteinylglycine transport via ABC system, periplasmatic | ATP [cytosol] + L-cysteinylglycine [periplasm] + Water [cytosol] → ADP [cytosol] + L-cysteinylglycine [cytosol] + proton [cytosol] + hydrogenphosphate [cytosol] | several | - | - | -
Chloramphenicol 3-Glucuronide diffusion extracellular to periplasm | Chloramphenicol 3-Glucuronide [extracellular space] ⇌ Chloramphenicol 3-Glucuronide [periplasm] | several | - | - | -
Glucuronate transport in via proton symport Chloramphenicol 3-Glucuronide, periplasmatic | Chloramphenicol 3-Glucuronide [periplasm] + proton [periplasm] → Chloramphenicol 3-Glucuronide [cytosol] + proton [cytosol] | several | - | - | -
beta-glucuronidase reaction product export Chloramphenicol, periplasmatic | Chloramphenicol [cytosol] → Chloramphenicol [periplasm] | several | - | - | -
Chloramphenicol diffusion extracellular to periplasm | Chloramphenicol [extracellular space] ⇌ Chloramphenicol [periplasm] | several | - | - | -
Cholate diffusion extracellular to periplasm | Cholate [extracellular space] ⇌ Cholate [periplasm] | several | - | - | -
Bile acid transport, cholate, periplasmatic | Cholate [periplasm] + proton [periplasm] ⇌ Cholate [cytosol] + proton [cytosol] | several | - | - | -
Choline diffusion extracellular to periplasm | Choline [extracellular space] ⇌ Choline [periplasm] | several | - | - | -
choline transport via proton symport, reversible, periplasmatic | Choline [periplasm] + proton [periplasm] ⇌ Choline [cytosol] + proton [cytosol] | several | - | - | -
Citrate diffusion extracellular to periplasm | Citrate [extracellular space] ⇌ Citrate [periplasm] | several | - | - | -
Citrate transport via succinate antiport, periplasmatic | Citrate [periplasm] + Succinate [cytosol] ⇌ Citrate [cytosol] + Succinate [periplasm] | several | - | - | -
succinate transport via proton symport (2 H), periplasmatic | 2 proton [periplasm] + Succinate [periplasm] → 2 proton [cytosol] + Succinate [cytosol] | several | - | - | -
Succinate transport via diffusion, periplasmatic | Succinate [cytosol] ⇌ Succinate [periplasm] | several | - | - | -
Succintate transport via proton symport (3 H), periplasmatic | 3 proton [periplasm] + Succinate [periplasm] → 3 proton [cytosol] + Succinate [cytosol] | several | - | - | -
Succinate diffusion extracellular to periplasm | Succinate [extracellular space] ⇌ Succinate [periplasm] | several | - | - | -
iron (III) dicitrate transport via ABC system, periplasmatic | ATP [cytosol] + 2 Citrate [periplasm] + Fe3+ [periplasm] + Water [cytosol] → ADP [cytosol] + 2 Citrate [cytosol] + Fe3+ [cytosol] + proton [cytosol] + hydrogenphosphate [cytosol] | several | - | - | -
Carboxycelecoxib Glucuronide diffusion extracellular to periplasm | Carboxycelecoxib Glucuronide [extracellular space] ⇌ Carboxycelecoxib Glucuronide [periplasm] | several | - | - | -
Glucuronate transport in via proton symport Carboxycelecoxib Glucuronide, periplasmatic | Carboxycelecoxib Glucuronide [periplasm] + proton [periplasm] → Carboxycelecoxib Glucuronide [cytosol] + proton [cytosol] | several | - | - | -
beta-glucuronidase reaction product export Carboxycelecoxib, periplasmatic | Carboxycelecoxib [cytosol] → Carboxycelecoxib [periplasm] | several | - | - | -
Carboxycelecoxib diffusion extracellular to periplasm | Carboxycelecoxib [extracellular space] ⇌ Carboxycelecoxib [periplasm] | several | - | - | -
Celecoxib Glucuronide diffusion extracellular to periplasm | Celecoxib Glucuronide [extracellular space] ⇌ Celecoxib Glucuronide [periplasm] | several | - | - | -
Glucuronate transport in via proton symport Celecoxib Glucuronide, periplasmatic | Celecoxib Glucuronide [periplasm] + proton [periplasm] → Celecoxib Glucuronide [cytosol] + proton [cytosol] | several | - | - | -
beta-glucuronidase reaction product export Celecoxib, periplasmatic | Celecoxib [cytosol] → Celecoxib [periplasm] | several | - | - | -
Celecoxib diffusion extracellular to periplasm | Celecoxib [extracellular space] ⇌ Celecoxib [periplasm] | several | - | - | -
beta-glucuronidase reaction product export Clopidogrel Carboxylic Acid, periplasmatic | Clopidogrel Carboxylic Acid [cytosol] → Clopidogrel Carboxylic Acid [periplasm] | several | - | - | -
Clopidogrel Carboxylic Acid diffusion extracellular to periplasm | Clopidogrel Carboxylic Acid [extracellular space] ⇌ Clopidogrel Carboxylic Acid [periplasm] | several | - | - | -
Clopidogrel Acyl-Beta-D-Glucuronide diffusion extracellular to periplasm | Clopidogrel Acyl-Beta-D-Glucuronide [extracellular space] ⇌ Clopidogrel Acyl-Beta-D-Glucuronide [periplasm] | several | - | - | -
Glucuronate transport in via proton symport Clopidogrel Acyl-Beta-D-Glucuronide, periplasmatic | Clopidogrel Acyl-Beta-D-Glucuronide [periplasm] + proton [periplasm] → Clopidogrel Acyl-Beta-D-Glucuronide [cytosol] + proton [cytosol] | several | - | - | -
Chloride diffusion extracellular to periplasm | Chloride [extracellular space] ⇌ Chloride [periplasm] | several | - | - | -
Major Facilitator(MFS) TCDB:2.A.1.14.6, periplasmatic | Chloride [periplasm] ⇌ Chloride [cytosol] | several | - | - | -
carbon dioxide diffusion extracellular to periplasm | Carbon dioxide [extracellular space] ⇌ Carbon dioxide [periplasm] | several | - | - | -
CO2 Transporter via Diffusion, periplasmatic | Carbon dioxide [periplasm] ⇌ Carbon dioxide [cytosol] | several | - | - | -
Co2+ diffusion extracellular to periplasm | Co2+ [extracellular space] ⇌ Co2+ [periplasm] | several | - | - | -
cobalt transport in/out via permease (no H+), periplasmatic | Co2+ [cytosol] ⇌ Co2+ [periplasm] | several | - | - | -
L-Carnitine diffusion extracellular to periplasm | L-Carnitine [extracellular space] ⇌ L-Carnitine [periplasm] | several | - | - | -
Carnitine/butyrobetaine antiporter, periplasmatic | L-Carnitine [periplasm] + gamma-butyrobetaine [cytosol] ⇌ L-Carnitine [cytosol] + gamma-butyrobetaine [periplasm] | several | - | - | -
gamma-butyrobetaine diffusion extracellular to periplasm | gamma-butyrobetaine [extracellular space] ⇌ gamma-butyrobetaine [periplasm] | several | - | - | -
beta-glucuronidase reaction product export cerivastatin-M1, periplasmatic | cerivastatin-M1 [cytosol] → cerivastatin-M1 [periplasm] | several | - | - | -
cerivastatin-M1 diffusion extracellular to periplasm | cerivastatin-M1 [extracellular space] ⇌ cerivastatin-M1 [periplasm] | several | - | - | -
beta-glucuronidase reaction product export cerivastatin-M23, periplasmatic | cerivastatin-M23 [cytosol] → cerivastatin-M23 [periplasm] | several | - | - | -
cerivastatin-M23 diffusion extracellular to periplasm | cerivastatin-M23 [extracellular space] ⇌ cerivastatin-M23 [periplasm] | several | - | - | -
cytosine diffusion extracellular to periplasm | cytosine [extracellular space] ⇌ cytosine [periplasm] | several | - | - | -
cytosine transport in via proton symport, periplasmatic | cytosine [periplasm] + proton [periplasm] → cytosine [cytosol] + proton [cytosol] | several | - | - | -
crotonobetaine diffusion extracellular to periplasm | crotonobetaine [extracellular space] ⇌ crotonobetaine [periplasm] | several | - | - | -
Crotonobetaine transport, periplasmatic | crotonobetaine [cytosol] → crotonobetaine [periplasm] | several | - | - | -
Cu2+ diffusion extracellular to periplasm | Cu2+ [extracellular space] ⇌ Cu2+ [periplasm] | several | - | - | -
Copper transport via ABC system, periplasmatic | ATP [cytosol] + Cu2+ [periplasm] + Water [cytosol] → ADP [cytosol] + Cu2+ [cytosol] + proton [cytosol] + hydrogenphosphate [cytosol] | several | - | - | -
Copper export via ATPase, periplasmatic | ATP [cytosol] + Cu2+ [cytosol] + Water [cytosol] → ADP [cytosol] + Cu2+ [periplasm] + proton [cytosol] + hydrogenphosphate [cytosol] | several | - | - | -
cerivastatin-M1-glucuronide diffusion extracellular to periplasm | cerivastatin-M1-glucuronide [extracellular space] ⇌ cerivastatin-M1-glucuronide [periplasm] | several | - | - | -
Glucuronate transport in via proton symport cerivastatin-M1-glucuronide, periplasmatic | cerivastatin-M1-glucuronide [periplasm] + proton [periplasm] → cerivastatin-M1-glucuronide [cytosol] + proton [cytosol] | several | - | - | -